SRR9274816.asm1 (Gibbons-Lab/2021_microbiome_course_data): Transport, ABC system
Organism: an organism or community that the file does not name
6 reactions and 11 genes.
The model file names no subsystems; reactions are grouped by the subsystem or pathway that their identifiers have in BiGG, VMH, KEGG or MetaCyc, so a group may be only a fragment of its pathway.

- 4-Aminobutanoate [periplasm] + ATP [cytosol] + H2O [cytosol] => 4-Aminobutanoate [cytosol] + ADP [cytosol] + H+ [cytosol] + Phosphate [cytosol]. GABA transport via ABC system  periplasm, encoded by k141_48_107.
- L-alanine-L-glutamate [periplasm] + ATP [cytosol] + H2O [cytosol] => L-alanine-L-glutamate [cytosol] + ADP [cytosol] + H+ [cytosol] + Phosphate [cytosol]. L Alaninylglutamate  LalaLglu  transport via ABC system  periplasm, encoded by (k141_29_104 and k141_29_70 and k141_44_183 and k141_44_184) or (k141_29_104 and k141_29_70 and k141_44_183 and k141_44_184 and k141_44_187).
- ATP [cytosol] + L-Carnosine [periplasm] + H2O [cytosol] => ADP [cytosol] + L-Carnosine [cytosol] + H+ [cytosol] + Phosphate [cytosol]. Carnosine transport via ABC system  periplasm, encoded by (k141_29_104 and k141_29_70 and k141_44_183 and k141_44_184) or (k141_29_104 and k141_29_70 and k141_44_183 and k141_44_184 and k141_44_187).
- ATP [cytosol] + H2O [cytosol] + Phenylacetaldehyde [periplasm] => ADP [cytosol] + H+ [cytosol] + Phenylacetaldehyde [cytosol] + Phosphate [cytosol]. Phenylacetaldehyde transport via ABC system  periplasm, encoded by k141_28_14.
- ATP [cytosol] + H2O [cytosol] + Phenethylamine [periplasm] => ADP [cytosol] + H+ [cytosol] + Phenethylamine [cytosol] + Phosphate [cytosol]. Phenyl ethylamine transport via ABC system  periplasm, encoded by k141_28_14.
- ATP [cytosol] + H2O [cytosol] + Urea [periplasm] => ADP [cytosol] + H+ [cytosol] + Phosphate [cytosol] + Urea [cytosol]. Urea transport via ABC system (periplasm), encoded by (k141_44_222 and k141_44_223 and k141_44_225) or (k141_44_222 and k141_44_223 and k141_44_225 and k141_44_226).